Organism: Saccharomyces cerevisiae S288C
Source: YMDB

## Reactions of these enzymes among the pathway's metabolites
1. PA(14:0/15:1(9Z)) + Hydrogen Ion + Cytidine triphosphate => Pyrophosphate + CDP-DG(14:0/15:1(9Z)); enzyme: Phosphatidate cytidylyltransferase (CDS1), Phosphatidate cytidylyltransferase, mitochondrial (TAM41)
2. CDP-DG(14:0/15:1(9Z)) + Glycerol 3-phosphate => PGP(16:0/16:0) + Hydrogen Ion + Cytidine monophosphate; enzyme: CDP-diacylglycerol--glycerol-3-phosphate 3-phosphatidyltransferase (PGS1)
3. PGP(16:0/16:0) + water => phosphate + PG(16:0/16:0); enzyme: Phosphatidylglycerophosphatase GEP4, mitochondrial (GEP4)
4. PG(16:0/16:0) + CDP-DG(20:1(11Z)/23:1(11Z)) => Cytidine monophosphate + Hydrogen Ion + CL(14:0/15:1(9Z)/20:1(11Z)/23:1(11Z)); enzyme: Cardiolipin synthase (CRD1)
5. CL(14:0/15:1(9Z)/20:1(11Z)/23:1(11Z)) => 1-MLCL(0:0/16:0/16:0/16:0); enzyme: Cld1p (N1P9W4)
6. 2-MLCL(16:0/16:0/16:0/0:0) => CL(14:0/15:1(9Z)/20:1(11Z)/23:1(11Z)); enzyme: Taz1p (N1NWI7)

## Proteins
Probable 1-acyl-sn-glycerol-3-phosphate acyltransferase (SLC1, YDL052C, P33333); Glycerol-3-phosphate O-acyltransferase 1 (GPT1, YBL011W, P32784); Glycerol-3-phosphate O-acyltransferase 2 (GPT2, YKR067W, P36148); Lysophospholipid acyltransferase (ALE1, YOR175C, Q08548); CDP-diacylglycerol--glycerol-3-phosphate 3-phosphatidyltransferase (PGS1, YCL004W, P25578); Phosphatidate cytidylyltransferase (CDS1, YBR029C, P38221); Cardiolipin synthase (CRD1, YDL142C, Q07560); Lipase 5 (TGL5, YOR081C, Q12043); Lipase 4 (TGL4, YKR089C, P36165); Phosphatidylglycerophosphatase GEP4, mitochondrial (GEP4, YHR100C, P38812); Taz1p (N1NWI7); Cld1p (N1P9W4); Mitochondrial distribution and morphology protein 35 (MDM35, YKL053C-A, O60200); Mitochondrial distribution and morphology protein 10 (MDM10, YAL010C, P18409); Maintenance of mitochondrial morphology protein 1 (MMM1, YLL006W, P41800); Mitochondrial distribution and morphology protein 34 (MDM34, YGL219C, P53083); Phosphatidate cytidylyltransferase, mitochondrial (TAM41, YGR046W, P53230); Protein UPS1, mitochondrial (UPS1, YLR193C, Q05776); Lysophosphatidic acid:oleoyl-CoA acyltransferase 1 (LOA1, YPR139C, Q06508); Mitochondrial distribution and morphology protein 12 (MDM12, YOL009C, Q92328)

## Metabolites
Coenzyme A; Glycerol 3-phosphate; Pyrophosphate; LPA(16:0/0:0); Cytidine triphosphate; Palmityl-CoA; Dihydroxyacetone phosphate; Cytidine monophosphate; NADPH; NADP; hexadec-2-enoyl-CoA; palmitoyl-CoA; hydron; water; phosphate; PA(16:0/16:1(9Z)); CL(14:0/15:1(9Z)/20:1(11Z)/23:1(11Z)); 1-MLCL(0:0/16:0/16:0/16:0); 2-MLCL(16:0/16:0/16:0/0:0); CDP-DG(14:0/15:1(9Z)); CDP-DG(20:1(11Z)/23:1(11Z)); PA(14:0/15:1(9Z)); PGP(16:0/16:0); PG(16:0/16:0); Glycerone phosphate

Pathway: Cardiolipin Biosynthesis CL(14:0/15:1(9Z)/20:1(11Z)/23:1(11Z)) (PW008951)